Glycosphingolipid biosynthesis - ganglio series in Sinorhizobium medicae (strain WSM419)
Subsystem of Path2Models BMID000000141224, a genome-scale metabolic model of Sinorhizobium medicae (strain WSM419). It holds 2 reactions and 1 gene.
The model assigns no subsystems; reactions are grouped by the KEGG pathway of their KEGG reaction, so a group may be only a fragment of its pathway. Arrows are two-way because the pipeline did not curate directions.

reaction | equation | compartment | EC | gene rule | PMID
(N-Acetylneuraminyl)-galactosylglucosylceramide N-acetylgalactosaminyltransferase | H(+) + UDP + beta-D-GalNAc-(1->4)-[alpha-Neu5Ac-(2->3)]-beta-D-Gal-(1->4)-beta-D-Glc-(1<->1')-Cer <-> UDP-N-acetyl-alpha-D-galactosamine + alpha-N-acetylneuraminyl-(2->3)-alpha-D-galactosyl-(1->4)-beta-D-glucosyl-(1<->1)-ceramide | intracellular | 2.4.1.165, 2.4.1.92 | Smed_4653 | -
N-Acetyl-D-galactosaminyl-(N-acetylneuraminyl)-D-galactosyl-D- glucosylceramide N-acetylhexosaminohydrolase | H2O + beta-D-GalNAc-(1->4)-[alpha-Neu5Ac-(2->3)]-beta-D-Gal-(1->4)-beta-D-Glc-(1<->1')-Cer <-> N-acetyl-D-galactosamine + alpha-N-acetylneuraminyl-(2->3)-alpha-D-galactosyl-(1->4)-beta-D-glucosyl-(1<->1)-ceramide | intracellular | 3.2.1.52 | Smed_4653 | -